One subsystem of Path2Models BMID000000141775, a genome-scale metabolic model of Bifidobacterium longum subsp. longum (strain JDM301): 1 reaction and 1 gene.
The model assigns no subsystems; reactions are grouped by the KEGG pathway of their KEGG reaction, so a group may be only a fragment of its pathway. Arrows are two-way because the pipeline did not curate directions.

- H(+) + beta-D-glucose 6-phosphate(2-) + ADP ⇌ ATP + D-glucopyranose in the intracellular. ATP:D-glucose 6-phosphotransferase (EC 2.7.1.1, 2.7.1.2), encoded by BLJ_1622.

Subsystem: Butirosin and neomycin biosynthesis